Folate Metabolism in Anaerococcus tetradius ATCC 35098
Subsystem of EMBL GEMs Anaerococcus tetradius ATCC 35098, a genome-scale metabolic model of Anaerococcus tetradius ATCC 35098. It holds 7 reactions and 4 genes.
The model file names no subsystems; reactions are grouped by the subsystem or pathway that their identifiers have in BiGG, VMH, KEGG or MetaCyc, so a group may be only a fragment of its pathway.

reaction | equation | compartment | EC | gene rule | PMID
FTHFLi: Formate-tetrahydrofolate ligase | ATP + Formate + 5,6,7,8-Tetrahydrofolate -> 10-Formyltetrahydrofolate + ADP + Phosphate | cytosol | 6.3.4.3 | WP_040349172.1 | -
MTHFC: Methenyltetrahydrofolate cyclohydrolase | H2O + 5,10-Methenyltetrahydrofolate <-> 10-Formyltetrahydrofolate + H+ | cytosol | 3.5.4.9 | WP_004836244.1 or WP_040349172.1 | -
GCALDD: Glycolaldehyde dehydrogenase | Glycolaldehyde + H2O + NAD+ -> Glycolate + 2 H+ + NADH | cytosol | 1.2.1.21 | WP_004837221.1 | -
GLYCL: Glycine Cleavage System | Glycine + NAD+ + 5,6,7,8-Tetrahydrofolate -> CO2 + 5,10-Methylenetetrahydrofolate + NADH + Ammonium | cytosol | 2.1.2.10 | - | -
MTHFD: Methylenetetrahydrofolate dehydrogenase (NADP) | 5,10-Methylenetetrahydrofolate + NADP+ <-> 5,10-Methenyltetrahydrofolate + NADPH | cytosol | 1.5.1.5 | WP_004836244.1 | -
DHFOR2: Dihydrofolate reductase | 7,8-Dihydrofolate + NADP+ <-> NADPH + Folate | cytosol | - | WP_004836669.1 | -
FOLR2: Folate reductase | NADPH + Folate -> 7,8-Dihydrofolate + NADP+ | cytosol | 1.5.1.3 | WP_004836669.1 | -